One subsystem of AGORA2 Streptococcus pneumoniae GA19690, a genome-scale metabolic model of Streptococcus pneumoniae GA19690, version 2.01: 6 reactions and 5 genes.

1. L-arabinitol:NADP oxidoreductase, EC 1.1.1.21
   L-arabinitol + Nicotinamide adenine dinucleotide phosphate ⇌ L-arabinose + proton + Nicotinamide adenine dinucleotide phosphate - reduced  (cytosol)
   Genes: SPAR59_RS10235
   MetaNetX MNXR757

2. L-arabinose isomerase, EC 5.3.1.4
   L-arabinose ⇌ L-Ribulose  (cytosol)
   MetaNetX MNXR5440

3. 2-dehydro-3-deoxygluconokinase, EC 2.7.1.178, 2.7.1.45
   2-Dehydro-3-deoxy-D-gluconate + ATP → 2-Dehydro-3-deoxy-D-gluconate 6-phosphate + ADP + proton  (cytosol)
   Genes: SPAR59_RS04545

4. L-ribulose-5-phosphate 3-epimerase, EC 5.1.3.22, 5.-.-.-
   L-Ribulose 5-phosphate ⇌ L-Xylulose 5-phosphate  (cytosol)
   Genes: 760800.3.1624_38.peg or 760800.3.1969_38.peg
   MetaNetX MNXR5347

5. L-ribulose-phosphate 4-epimerase, EC 5.1.3.4
   L-Ribulose 5-phosphate ⇌ D-xylulose 5-phosphate(2-)  (cytosol)
   Genes: SPAR59_RS12950
   MetaNetX MNXR4588

6. xylose isomerase, EC 5.3.1.5
   aldehydo-D-xylose ⇌ D-xylulose  (cytosol)
   MetaNetX MNXR93714

Genes: SPAR59_RS10235, SPAR59_RS04545, 760800.3.1624_38.peg, 760800.3.1969_38.peg, SPAR59_RS12950

Subsystem: Pentose and glucuronate interconversions